One subsystem of GCA_042849935.1 (dienerlab/2026_strain_course), a genome-scale metabolic model of an organism or community that the file does not name: 15 reactions and 4 genes.

- Phosphate + Adenosine <-> Adenine + Ribose 1-phosphate in the cytosol. Adenosine:phosphate alpha-D-ribosyltransferase (EC 2.4.2.1), encoded by BAABZL010000001_1_3324 or BAABZL010000001_1_5288.
- PRPP + Adenine -> PPi + H+ + AMP in the cytosol. AMP:diphosphate phospho-D-ribosyltransferase (EC 2.4.2.7), encoded by BAABZL010000001_1_5466.
- Phosphate + Deoxyadenosine <-> Adenine + deoxyribose-1-phosphate in the cytosol. Deoxyadenosine:orthophosphate ribosyltransferase (EC 2.4.2.1), encoded by BAABZL010000001_1_3324 or BAABZL010000001_1_5288.
- Phosphate + Deoxyguanosine <-> Guanine + deoxyribose-1-phosphate in the cytosol. Deoxyguanosine:orthophosphate ribosyltransferase (EC 2.4.2.2, 2.4.2.4), encoded by BAABZL010000001_1_2415 or BAABZL010000001_1_3324 or BAABZL010000001_1_5288.
- PRPP + Guanine -> PPi + H+ + GMP in the cytosol. GMP:diphosphate 5-phospho-alpha-D-ribosyltransferase (EC 2.4.2.22), encoded by BAABZL010000001_1_5466.
- Phosphate + Guanosine <-> Ribose 1-phosphate + Guanine in the cytosol. guanosine:phosphate alpha-D-ribosyltransferase (EC 2.4.2.1), encoded by BAABZL010000001_1_3324 or BAABZL010000001_1_5288.
- Phosphate + Inosine <-> Ribose 1-phosphate + HYXN in the cytosol. inosine:phosphate alpha-D-ribosyltransferase (EC 2.4.2.1), encoded by BAABZL010000001_1_3324 or BAABZL010000001_1_5288.
- Phosphate + Deoxyinosine <-> HYXN + deoxyribose-1-phosphate in the cytosol. Deoxyinosine:orthophosphate ribosyltransferase (EC 2.4.2.2, 2.4.2.4), encoded by BAABZL010000001_1_2415 or BAABZL010000001_1_3324 or BAABZL010000001_1_5288.
- Phosphate + Deoxyuridine <-> Uracil + deoxyribose-1-phosphate in the cytosol. deoxyuridine:orthophosphate 2-deoxy-D-ribosyltransferase (EC 2.4.2.2, 2.4.2.4), encoded by BAABZL010000001_1_2415 or BAABZL010000001_1_3324 or BAABZL010000001_1_5288.
- Phosphate + Nebularine <-> Ribose 1-phosphate + Purine in the cytosol. purine-nucleoside:phosphate ribosyltransferase (EC 2.4.2.1), encoded by BAABZL010000001_1_3324 or BAABZL010000001_1_5288.
- Phosphate + N-Ribosylnicotinamide -> H+ + Ribose 1-phosphate + Nicotinamide in the cytosol. N-Ribosylnicotinamide:orthophosphate ribosyltransferase (EC 2.4.2.1), encoded by BAABZL010000001_1_3324 or BAABZL010000001_1_5288.
- Phosphate + Nicotinate D-ribonucleoside -> H+ + Ribose 1-phosphate + Niacin in the cytosol. Nicotinate D-ribonucleoside:orthophosphate ribosyltransferase (EC 2.4.2.1), encoded by BAABZL010000001_1_3324 or BAABZL010000001_1_5288.
- Phosphate + Xanthosine -> Ribose 1-phosphate + XAN in the cytosol. Xanthosine:orthophosphate ribosyltransferase (EC 2.4.2.1), encoded by BAABZL010000001_1_3324 or BAABZL010000001_1_5288.
- PRPP + 5-Amino-4-imidazolecarboxyamide -> PPi + H+ + AICAR in the cytosol. 1-(5'-Phosphoribosyl)-5-amino-4-imidazolecarboxamide:pyrophosphate phosphoribosyltransferase (EC 2.4.2.7), encoded by BAABZL010000001_1_5466.
- PPi + H+ + AICAR <-> PRPP + C04051 in the cytosol. adenine phosphoribosyltransferase (EC 2.4.2.7), encoded by BAABZL010000001_1_5466.

Genes: BAABZL010000001_1_5466, BAABZL010000001_1_3324, BAABZL010000001_1_5288, BAABZL010000001_1_2415

Subsystem: adenine and adenosine salvage I